Organism: Saccharomyces cerevisiae S288C
Source: YMDB

## Proteins
Probable 1-acyl-sn-glycerol-3-phosphate acyltransferase (SLC1, YDL052C, P33333); Glycerol-3-phosphate O-acyltransferase 1 (GPT1, YBL011W, P32784); Glycerol-3-phosphate O-acyltransferase 2 (GPT2, YKR067W, P36148); Lysophospholipid acyltransferase (ALE1, YOR175C, Q08548); CDP-diacylglycerol--glycerol-3-phosphate 3-phosphatidyltransferase (PGS1, YCL004W, P25578); Phosphatidate cytidylyltransferase (CDS1, YBR029C, P38221); Cardiolipin synthase (CRD1, YDL142C, Q07560); Lipase 5 (TGL5, YOR081C, Q12043); Lipase 4 (TGL4, YKR089C, P36165); Phosphatidylglycerophosphatase GEP4, mitochondrial (GEP4, YHR100C, P38812); Taz1p (N1NWI7); Cld1p (N1P9W4); Mitochondrial distribution and morphology protein 35 (MDM35, YKL053C-A, O60200); Mitochondrial distribution and morphology protein 10 (MDM10, YAL010C, P18409); Maintenance of mitochondrial morphology protein 1 (MMM1, YLL006W, P41800); Mitochondrial distribution and morphology protein 34 (MDM34, YGL219C, P53083); Phosphatidate cytidylyltransferase, mitochondrial (TAM41, YGR046W, P53230); Protein UPS1, mitochondrial (UPS1, YLR193C, Q05776); Lysophosphatidic acid:oleoyl-CoA acyltransferase 1 (LOA1, YPR139C, Q06508); Mitochondrial distribution and morphology protein 12 (MDM12, YOL009C, Q92328)

## Metabolites
Coenzyme A; Glycerol 3-phosphate; Pyrophosphate; LPA(16:0/0:0); Cytidine triphosphate; Palmityl-CoA; Dihydroxyacetone phosphate; Cytidine monophosphate; NADPH; NADP; hexadec-2-enoyl-CoA; palmitoyl-CoA; hydron; water; phosphate; PA(16:0/16:1(9Z)); CL(15:1(9Z)/15:1(11Z)/18:1(9Z)/22:1(9Z)); 1-MLCL(0:0/16:0/16:0/16:0); 2-MLCL(16:0/16:0/16:0/0:0); CDP-DG(15:1(9Z)/15:1(11Z)); CDP-DG(18:1(9Z)/22:1(9Z)); PA(15:1(9Z)/15:1(11Z)); PGP(15:1(9Z)/15:1(11Z)); PG(15:1(9Z)/15:1(11Z)); Glycerone phosphate

## Reactions of these enzymes among the pathway's metabolites
1. PA(15:1(9Z)/15:1(11Z)) + Hydrogen Ion + Cytidine triphosphate => Pyrophosphate + CDP-DG(15:1(9Z)/15:1(11Z)); enzyme: Phosphatidate cytidylyltransferase (CDS1), Phosphatidate cytidylyltransferase, mitochondrial (TAM41)
2. CDP-DG(15:1(9Z)/15:1(11Z)) + Glycerol 3-phosphate => PGP(15:1(9Z)/15:1(11Z)) + Hydrogen Ion + Cytidine monophosphate; enzyme: CDP-diacylglycerol--glycerol-3-phosphate 3-phosphatidyltransferase (PGS1)
3. PGP(15:1(9Z)/15:1(11Z)) + Water => Phosphate + PG(15:1(9Z)/15:1(11Z)); enzyme: Phosphatidylglycerophosphatase GEP4, mitochondrial (GEP4)
4. PG(15:1(9Z)/15:1(11Z)) + CDP-DG(18:1(9Z)/22:1(9Z)) => Cytidine monophosphate + Hydrogen Ion + CL(15:1(9Z)/15:1(11Z)/18:1(9Z)/22:1(9Z)); enzyme: Cardiolipin synthase (CRD1)
5. CL(15:1(9Z)/15:1(11Z)/18:1(9Z)/22:1(9Z)) => 1-MLCL(0:0/16:0/16:0/16:0); enzyme: Cld1p (N1P9W4)
6. 2-MLCL(16:0/16:0/16:0/0:0) => CL(15:1(9Z)/15:1(11Z)/18:1(9Z)/22:1(9Z)); enzyme: Taz1p (N1NWI7)

Pathway: Cardiolipin Biosynthesis CL(15:1(9Z)/15:1(11Z)/18:1(9Z)/22:1(9Z)) (PW012194)